Starch and sucrose metabolism in Methanococcus maripaludis (strain C5 / ATCC BAA-1333)
Subsystem of Path2Models BMID000000140732, a genome-scale metabolic model of Methanococcus maripaludis (strain C5 / ATCC BAA-1333). It holds 10 reactions and 14 genes.
The model assigns no subsystems; reactions are grouped by the KEGG pathway of their KEGG reaction, so a group may be only a fragment of its pathway. Arrows are two-way because the pipeline did not curate directions.

- beta-D-fructofuranose 6-phosphate(2-) ⇌ alpha-D-glucose 6-phosphate(2-) in the intracellular. alpha-D-Glucose 6-phosphate ketol-isomerase (EC 5.3.1.9), encoded by pgi [MmarC5_0298] or MetaCyc_GJ2R_306_MONOMER.
- H(+) + alpha-D-glucose 6-phosphate(2-) + ADP ⇌ ATP + alpha-D-glucose in the intracellular. ATP:alpha-D-glucose 6-phosphotransferase (EC 2.7.1.1, 2.7.1.2), encoded by pfkC [MmarC5_0297].
- H2O + alpha-D-glucose 6-phosphate(2-) ⇌ phosphate + alpha-D-glucose in the intracellular. alpha-D-Glucose 6-phosphate phosphohydrolase (EC 3.1.3.9), encoded by pfkC [MmarC5_0297].
- alpha-D-glucose 6-phosphate(2-) ⇌ alpha-D-glucose 1-phosphate(2-) in the intracellular. alpha-D-Glucose 1-phosphate 1,6-phosphomutase (EC 5.4.2.10, 5.4.2.2, 5.4.2.5, 5.4.2.6, 5.4.2.8), encoded by MetaCyc_GJ2R_523_MONOMER.
- H(+) + diphosphate(3-) + UDP-D-glucose(2-) ⇌ H(+) + UTP (3-) + alpha-D-glucose 1-phosphate(2-) in the intracellular. UTP:alpha-D-glucose-1-phosphate uridylyltransferase (EC 2.7.7.9), encoded by galU [MmarC5_0493] or MetaCyc_GJ2R_504_MONOMER.
- linear maltodextrin + alpha-D-glucose 1-phosphate(2-) ⇌ starch + phosphate in the intracellular. 1,4-alpha-D-Glucan:orthophosphate alpha-D-glucosyltransferase (EC 2.4.1.1), encoded by glgP [MmarC5_0370].
- starch ⇌ starch + H2O in the intracellular. 1,4-alpha-D-Glucan glucanohydrolase (EC 3.2.1.1), encoded by MMARC5_RS01535 [MmarC5_0302].
- H2O + UDP-D-glucose(2-) + 2 NAD(+) ⇌ 3 H(+) + 2 NADH(2-) + UDP-alpha-D-glucuronate(3-) in the intracellular. UDP-glucose:NAD+ 6-oxidoreductase (EC 1.1.1.22), encoded by MMARC5_RS02510 [MmarC5_0495] or MetaCyc_GJ2R_884_MONOMER or MetaCyc_GJ2R_1329_MONOMER or MetaCyc_GJ2R_506_MONOMER.
- H2O + Cellulose ⇌ cellobiose + Cellulose in the intracellular. 1,4-(1,3;1,4)-beta-D-Glucan 4-glucanohydrolase (EC 3.2.1.4, 3.2.1.91), encoded by MMARC5_RS02375 [MmarC5_0468].
- linear maltodextrin + ADP ⇌ ADP-D-glucose + linear maltodextrin in the intracellular. ADP-glucose:1,4-alpha-D-glucan 4-alpha-D-glucosyltransferase (EC 2.4.1.21), encoded by MMARC5_RS01520 [MmarC5_0299].

Genes: pgi, MetaCyc_GJ2R_306_MONOMER, galU, MetaCyc_GJ2R_504_MONOMER, MMARC5_RS02510, MetaCyc_GJ2R_884_MONOMER, MetaCyc_GJ2R_1329_MONOMER, MetaCyc_GJ2R_506_MONOMER, MMARC5_RS02375, MMARC5_RS01535, glgP, MMARC5_RS01520, pfkC, MetaCyc_GJ2R_523_MONOMER